Path2Models BMID000000140344: Butanoate metabolism
Organism: Anaplasma phagocytophilum (strain HZ)
5 reactions and 12 genes.
The model assigns no subsystems; reactions are grouped by the KEGG pathway of their KEGG reaction, so a group may be only a fragment of its pathway. Arrows are two-way because the pipeline did not curate directions.

1. Succinate:ubiquinone oxidoreductase (MNXR35686_i), EC 1.3.5.1
   succinate(2-) + Ubiquinone ⇌ Ubiquinol + fumarate(2-)  (intracellular)
   Genes: APH_0158 or APH_0159 or APH_0161 or APH_0162 or APH_0998 or APH_0999

2. butanal:NADP+ oxidoreductase (CoA-acylating) (MNXR6304_i), EC 1.2.1.10, 1.2.1.57
   H(+) + butanoyl-CoA + NADPH ⇌ butanal + CoA + NADP(+)  (intracellular)

3. R03545 (MNXR5472_i), EC 1.1.1.-
   H(+) + butanal + NADPH ⇌ butan-1-ol + NADP(+)  (intracellular)

4. Acetyl-CoA:formate C-acetyltransferase (MNXR4175_i), EC 1.97.1.4, 2.3.1.54
   CoA + pyruvate ⇌ acetyl-CoA(4-) + formate  (intracellular)
   Genes: APH_0065 or APH_0082 or APH_0393 or APH_1070 or APH_1257 or APH_1308

5. pyruvate:ferredoxin 2-oxidoreductase (CoA-acetylating) (MNXR56605_i), EC 1.2.7.-, 1.2.7.1
   H(+) + CO(2) + reduced ferredoxin + acetyl-CoA(4-) ⇌ CoA + oxidized ferredoxin + pyruvate  (intracellular)
   Genes: APH_0065 or APH_0082 or APH_0393 or APH_1070 or APH_1257 or APH_1308